Pathway: Novobiocin biosynthesis - Serratia plymuthica 4Rx13
KEGG pathway srl00401
Organism: Serratia plymuthica 4Rx13 (Prokaryotes > Bacteria > Enterobacteria > Serratia)
Projected from a reference pathway through KEGG orthologs, so not all of it need apply to this organism.
Class: Metabolism > Biosynthesis of other secondary metabolites

[Reactions]
L-Tyrosine <=> 3-(4-Hydroxyphenyl)pyruvate. L-Tyrosine + 2-Oxoglutarate <=> 3-(4-Hydroxyphenyl)pyruvate + L-Glutamate (R00734, EC 2.6.1.1, 2.6.1.57, 2.6.1.9). Catalysed by aspartate aminotransferase: aspC1 (SOD_c15940); histidinol-phosphate aminotransferase: hisC (SOD_c14840), hisC1 (SOD_c18960); aromatic-amino-acid transaminase: tyrB1 (SOD_c28900), tyrB (SOD_c42540).
Prephenate => 3-(4-Hydroxyphenyl)pyruvate. Prephenate + NAD+ <=> 3-(4-Hydroxyphenyl)pyruvate + CO2 + NADH + H+ (R01728, EC 1.3.1.12). Catalysed by chorismate mutase / prephenate dehydrogenase: tyrA (SOD_c07310).
